One subsystem of cdm-no_metals_controlContext_Model (extrevaro/e-merlin), a genome-scale metabolic model of Pseudomonas putida KT2440: 9 reactions and 10 genes.
The model file names no subsystems; reactions are grouped by the subsystem or pathway that their identifiers have in BiGG, VMH, KEGG or MetaCyc, so a group may be only a fragment of its pathway.

1. Alpha D rhamnosyltransferase  WbpY  Pseudomonas specific
   2 GDP D rhamnose + Rhamnosyl alpha 1 3 N acetyl glucosamine undecaprenyl diphosphate => 3n Rhamnosyl alfa 1 3 N acetyl glucosamine undecaprenyl diphosphate + 2 GMP C10H12N5O8P  (cytosol)
   Genes: PP_1801

2. UDP D GlcNAc 4 6 dehydratase
   UDP-N-acetyl-D-glucosamine => H2O + UDP 2 acetamido 2 6 dideoxy D xylo 4 hexulose  (cytosol)
   Genes: PP_1805

3. UDP 2 acetamido 2 6 dideoxy D xylo 4 hexulose
   H+ + NADH + UDP 2 acetamido 2 6 dideoxy D xylo 4 hexulose => NAD+ + UDP 2 acetamido 2 deoxy D quinovose  (cytosol)
   Genes: PP_1803

4. UDP 2 acetamido 2 deoxy D quinovoseundecaprenylphosphate transferase
   Undecaprenyl phosphate + UDP 2 acetamido 2 deoxy D quinovose => UMP C9H11N2O9P + Undecaprenyl diphospho 2 acetamido 2 deoxy D quinovose  (cytosol)
   Genes: PP_1804

5. O specific antigen  B band  Pputida transport via flipase
   Undecaprenyl diphospho 2 acetamido 2 deoxy D quinovose [cytosol] => Undecaprenyl diphospho 2 acetamido 2 deoxy D quinovose [periplasm]

6. Pseudomonas LPS O antigen ligase  periplasm
   Lipopolysaccharide core Pputida + Undecaprenyl diphospho 2 acetamido 2 deoxy D quinovose => H+ + Lipopolysacharide LPS from P putida KT2440 + Undecaprenyl diphosphate  (periplasm)
   Genes: PP_4936

7. P putida exopolysacharide LPS   transport via ABC system  periplasm to extracellular
   ATP C10H12N5O13P3 [cytosol] + H2O [cytosol] + Lipopolysacharide LPS from P putida KT2440 [periplasm] => ADP C10H12N5O10P2 [cytosol] + H+ [cytosol] + Lipopolysacharide LPS from P putida KT2440 [extracellular space] + Phosphate [cytosol]
   Genes: PP_0953 and PP_0954 and PP_0955 and PP_0982 and PP_0983

8. UDP 2 acetamido 2 6 dideoxy D xylo 4 hexulose
   H+ + NADPH + UDP 2 acetamido 2 6 dideoxy D xylo 4 hexulose => NADP+ + UDP 2 acetamido 2 deoxy D quinovose  (cytosol)
   Genes: PP_1803

9. Undecaprenol phosphate galactosephosphotransferase
   Undecaprenyl phosphate + UDPgalactose => Undecaprenyl diphosphate galactose + UMP C9H11N2O9P  (cytosol)
   Genes: PP_1804

Subsystem: Cell Envelope Biosynthesis, O antigen Biosynthesis